One subsystem of 228574.0 (lanl/friendlyNets), a genome-scale metabolic model of Paenibacillus lactis: 61 reactions and 35 genes.
The model file names no subsystems; reactions are grouped by the subsystem or pathway that their identifiers have in BiGG, VMH, KEGG or MetaCyc, so a group may be only a fragment of its pathway.

reaction | equation | compartment | EC | gene rule | PMID
ATP:CMP phosphotransferase | ATP + CMP + H+ ⇌ ADP + CDP | cytosol | 2.7.4.14, 2.7.4.25 | WP_186332844.1 | -
2'-Deoxycytidine diphosphate:oxidized-thioredoxin 2'-oxidoreductase | CDP + trdrd → H2O + dCDP + trdox | cytosol | 1.17.4.1 | SJW72_RS25975 or SJW72_RS25980 | -
ATP:dCDP phosphotransferase | dCDP + ATP ⇌ dCTP + ADP | cytosol | 2.7.4.6 | ndk | -
dCTP:cytidine 5'-phosphotransferase | Cytidine + dCTP ⇌ CMP + H+ + dCDP | cytosol | 2.7.1.48 | udk | -
ATP:dCMP phosphotransferase | dCMP + ATP + H+ ⇌ ADP + dCDP | cytosol | 2.7.4.14, 2.7.4.25 | WP_186332844.1 | -
dCTP:uridine 5'-phosphotransferase | Uridine + dCTP ⇌ H+ + UMP + dCDP | cytosol | 2.7.1.48 | udk | -
dATP:uridine 5'-phosphotransferase | dATP + Uridine ⇌ dADP + H+ + UMP | cytosol | 2.7.1.48 | udk | -
Uridine 5'-monophosphate phosphohydrolase | H2O + UMP → Phosphate + Uridine | cytosol | 3.1.3.5 | WP_210094272.1 | -
dTTP:uridine 5'-phosphotransferase | Uridine + TTP → H+ + UMP + dTDP | cytosol | 2.7.1.48 | udk | -
dGTP:uridine 5'-phosphotransferase | dGTP + Uridine ⇌ H+ + UMP + dGDP | cytosol | 2.7.1.48 | udk | -
ATP:UMP phosphotransferase | ATP + H+ + UMP ⇌ ADP + UDP | cytosol | 2.7.4.14, 2.7.4.22, 2.7.4.4 | pyrH | -
dUTP:uridine 5'-phosphotransferase | Uridine + dUTP ⇌ H+ + UMP + dUDP | cytosol | 2.7.1.48 | udk | -
ITP:uridine 5'-phosphotransferase | ITP + Uridine ⇌ H+ + IDP + UMP | cytosol | 2.7.1.48 | udk | -
ITP:cytidine 5'-phosphotransferase | ITP + Cytidine ⇌ IDP + CMP + H+ | cytosol | 2.7.1.48 | udk | -
dUTP:cytidine 5'-phosphotransferase | dUTP + Cytidine ⇌ dUDP + CMP + H+ | cytosol | 2.7.1.48 | udk | -
ATP:dUDP phosphotransferase | ATP + dUDP ⇌ ADP + dUTP | cytosol | 2.7.4.6 | ndk | -
dUTP nucleotidohydrolase | H2O + dUTP → PPi + 2 H+ + dUMP | cytosol | 3.6.1.19, 3.6.1.23 | dut | -
ATP:dUMP phosphotransferase | ATP + H+ + dUMP ⇌ ADP + dUDP | cytosol | 2.7.4.4, 2.7.4.9 | tmk | -
2'-Deoxyuridine 5'-monophosphate phosphohydrolase | H2O + dUMP → Phosphate + Deoxyuridine | cytosol | 3.1.3.5 | WP_210094272.1 | -
ATP:deoxyuridine 5'-phosphotransferase | Deoxyuridine + ATP → ADP + H+ + dUMP | cytosol | 2.7.1.21 | SJW72_RS11055 | -
5,10-Methylenetetrahydrofolate:dUMP C-methyltransferase | 5-10-Methylenetetrahydrofolate + dUMP → dTMP + Dihydrofolate | cytosol | 2.1.1.45 | thyA | -
Thymidylate 5'-phosphohydrolase | dTMP + H2O → Phosphate + Thymidine | cytosol | 3.1.3.35, 3.1.3.5 | WP_210094272.1 | -
thymidine:phosphate deoxy-alpha-D-ribosyltransferase | Thymidine + Phosphate ⇌ Thymine + deoxyribose-1-phosphate | cytosol | 2.4.2.2, 2.4.2.4 | SJW72_RS00860 | -
deoxyuridine:orthophosphate 2-deoxy-D-ribosyltransferase | Phosphate + Deoxyuridine ⇌ Uracil + deoxyribose-1-phosphate | cytosol | 2.4.2.1, 2.4.2.23, 2.4.2.3 | SJW72_RS00860 or deoD or SJW72_RS18165 | -
uracil hydro-lyase (adding D-ribose 5-phosphate;pseudouridine-5'-phosphate-forming) | Uracil + ribose-5-phosphate → Pseudouridine 5'-phosphate + H2O | cytosol | 3.2.-.-, 4.2.1.70 | SJW72_RS15685 | -
UMP:diphosphate phospho-alpha-D-ribosyltransferase | Uracil + PRPP → PPi + H+ + UMP | cytosol | 2.4.2.9 | WP_260985691.1 and upp | -
Uridine:phosphate alpha-D-ribosyltransferase | Phosphate + Uridine ⇌ Uracil + Ribose 1-phosphate | cytosol | 2.4.2.2, 2.4.2.3 | SJW72_RS00860 or WP_007131271.1 | -
Cytidine:orthophosphate alpha-D-ribosyltransferase | Phosphate + Cytidine ⇌ Cytosine + Ribose 1-phosphate | cytosol | 2.4.2.2 | SJW72_RS00860 | -
ATP:thymidine 5'-phosphotransferase | ATP + Thymidine → ADP + H+ + dTMP | cytosol | 2.7.1.21 | SJW72_RS11055 | -
ATP:dTMP phosphotransferase | ATP + H+ + dTMP ⇌ ADP + dTDP | cytosol | 2.7.4.12, 2.7.4.13, 2.7.4.9 | tmk | -
ATP:dTDP phosphotransferase | ATP + dTDP ⇌ ADP + TTP | cytosol | 2.7.4.6 | ndk | -
dTTP:cytidine 5'-phosphotransferase | TTP + Cytidine → CMP + H+ + dTDP | cytosol | 2.7.1.48 | udk | -
dGTP:cytidine 5'-phosphotransferase | dGTP + Cytidine ⇌ CMP + H+ + dGDP | cytosol | 2.7.1.48 | udk | -
UTP:uridine 5'-phosphotransferase | UTP + Uridine → UDP + H+ + UMP | cytosol | 2.7.1.48 | udk | -
GTP:uridine 5'-phosphotransferase | GTP + Uridine → GDP + H+ + UMP | cytosol | 2.7.1.48 | udk | -
ATP:uridine 5'-phosphotransferase | ATP + Uridine → ADP + H+ + UMP | cytosol | 2.7.1.48 | udk | -
dATP:cytidine 5'-phosphotransferase | dATP + Cytidine ⇌ CMP + H+ + dADP | cytosol | 2.7.1.48 | udk | -
NADPH:oxidized-thioredoxin oxidoreductase | NADPH + H+ + trdox ⇌ NADP + trdrd | cytosol | 1.6.4.5, 1.8.1.9 | WP_210095476.1 or SJW72_RS09845 or SJW72_RS10150 or trxB or trxB or SJW72_RS30075 or SJW72_RS01900 | -
2'-Deoxyuridine 5'-triphosphate:oxydized-thioredoxin 2'-oxidoreductase | trdrd + CTP → trdox + H2O + dCTP | cytosol | 1.17.4.2 | SJW72_RS20790 | -
2'-Deoxyuridine 5'-triphosphate:oxydized-thioredoxin 2'-oxidoreductase | UTP + trdrd → H2O + dUTP + trdox | cytosol | 1.17.4.2 | SJW72_RS20790 | -
2'-Deoxyuridine 5'-diphosphate:oxidized-thioredoxin 2'-oxidoreductase | UDP + trdrd → H2O + dUDP + trdox | cytosol | 1.17.4.1 | SJW72_RS25975 or SJW72_RS25980 | -
ATP:CDP phosphotransferase | ATP + CDP ⇌ ADP + CTP | cytosol | 2.7.4.6 | ndk | -
CTP diphosphohydrolase (diphosphate-forming) | H2O + CTP → PPi + CMP + 2 H+ | cytosol | 3.6.1.-, 3.6.1.65, 3.6.1.8 | yabN | -
ATP:2'-deoxy-5-hydroxymethylcytidine-5'-diphosphate phosphotransferase | 2'-Deoxy-5-hydroxymethylcytidine-5'-diphosphate + ATP → 2'-Deoxy-5-hydroxymethylcytidine-5'-triphosphate + ADP | cytosol | 2.7.4.6 | ndk | -
2'-Deoxycytidine 5'-monophosphate phosphohydrolase | H2O + dCMP → Deoxycytidine + Phosphate | cytosol | 3.1.3.-, 3.1.3.5 | WP_210094272.1 | -
Deoxycytidine aminohydrolase | H2O + H+ + Deoxycytidine → NH3 + Deoxyuridine | cytosol | 3.5.4.14, 3.5.4.5 | cdd | -
dCMP aminohydrolase | H2O + H+ + dCMP → dUMP + NH3 | cytosol | 3.5.4.12 | SJW72_RS20150 | -
Orotidine-5'-phosphate:diphosphate phospho-alpha-D-ribosyl-transferase | PRPP + Orotate → PPi + H+ + Orotidylic acid | cytosol | 2.4.2.10 | pyrE | -
orotidine-5'-phosphate carboxy-lyase (UMP-forming) | Orotidylic acid + H+ → UMP + CO2 | cytosol | 4.1.1.23 | pyrF | -
(S)-Dihydroorotate amidohydrolase | H2O + S-Dihydroorotate ⇌ N-Carbamoyl-L-aspartate + H+ | cytosol | 3.5.2.3 | pyrC | -
Cytidine-5'-monophosphate phosphohydrolase | H2O + CMP → Phosphate + Cytidine | cytosol | 3.1.3.5, 3.1.3.91 | WP_210094272.1 | -
GTP:cytidine 5'-phosphotransferase | GTP + Cytidine → GDP + CMP + H+ | cytosol | 2.7.1.-, 2.7.1.48 | udk | -
ATP:cytidine 5'-phosphotransferase | ATP + Cytidine → ADP + CMP + H+ | cytosol | 2.7.1.-, 2.7.1.213, 2.7.1.48 | udk | -
UTP:cytidine 5'-phosphotransferase | UTP + Cytidine → UDP + CMP + H+ | cytosol | 2.7.1.48 | udk | -
Cytidine aminohydrolase | H2O + H+ + Cytidine → NH3 + Uridine | cytosol | 3.5.4.5 | cdd | -
hydrogen-carbonate:L-glutamine amido-ligase (ADP-forming, carbamate-phosphorylating) | H2O + 2 ATP + L-Glutamine + H2CO3 → 2 ADP + Phosphate + L-Glutamate + 2 H+ + Carbamoylphosphate | cytosol | 6.3.5.5 | carB and SJW72_RS19530 | -
Carbamoyl-phosphate:L-aspartate carbamoyltransferase | L-Aspartate + Carbamoylphosphate → Phosphate + H+ + N-Carbamoyl-L-aspartate | cytosol | 2.1.3.2 | SJW72_RS19540 | -
ATP:UDP phosphotransferase | ATP + UDP ⇌ ADP + UTP | cytosol | 2.7.4.6 | ndk | -
Uridine triphosphate pyrophosphohydrolase | H2O + UTP → PPi + 2 H+ + UMP | cytosol | 3.6.1.19, 3.6.1.8 | yabN | -
UTP:L-glutamine amido-ligase (ADP-forming) | H2O + ATP + L-Glutamine + UTP → ADP + Phosphate + L-Glutamate + CTP + 2 H+ | cytosol | 6.3.4.2 | pyrG | -
UTP:ammonia ligase(ADP-forming) | ATP + NH3 + UTP → ADP + Phosphate + CTP + 2 H+ | cytosol | 6.3.4.2 | pyrG | -

Genes: WP_186332844.1, ndk, udk, WP_210094272.1, SJW72_RS20790, pyrF, SJW72_RS20150, pyrE, pyrC, yabN, SJW72_RS00860, SJW72_RS11055, SJW72_RS15685, WP_260985691.1, upp, pyrG, SJW72_RS19540, carB, SJW72_RS19530, WP_007131271.1, tmk, cdd, SJW72_RS25975, SJW72_RS25980, pyrH, deoD, SJW72_RS18165, dut, WP_210095476.1, SJW72_RS09845, SJW72_RS10150, trxB, SJW72_RS30075, SJW72_RS01900, thyA

Subsystem: Pyrimidine metabolism